Streptomycin biosynthesis in Coxiella burnetii (strain RSA 493 / Nine Mile phase I)
Subsystem of Path2Models BMID000000140303, a genome-scale metabolic model of Coxiella burnetii (strain RSA 493 / Nine Mile phase I). It holds 7 reactions and 9 genes.
The model assigns no subsystems; reactions are grouped by the KEGG pathway of their KEGG reaction, so a group may be only a fragment of its pathway. Arrows are two-way because the pipeline did not curate directions.

1. dTDP-4-dehydro-6-deoxy-D-glucose 3,5-epimerase (MNXR20325_i), EC 5.1.3.13
   dTDP-4-dehydro-6-deoxy-L-mannose(2-) <-> dTDP-4-dehydro-6-deoxy-alpha-D-glucose  (intracellular)
   Genes: rfbC [CBU_1838] or MetaCyc_GJ7S_1812_MONOMER

2. dTDPglucose 4,6-hydro-lyase (MNXR5009_i), EC 4.2.1.46
   H2O + dTDP-4-dehydro-6-deoxy-alpha-D-glucose <-> dTDP-alpha-D-glucose  (intracellular)

3. dTTP:alpha-D-glucose-1-phosphate thymidylyltransferase (MNXR31449_i), EC 2.7.7.24, 2.7.7.33
   H(+) + diphosphate(3-) + dTDP-alpha-D-glucose <-> H(+) + dTTP(3-) + alpha-D-glucose 1-phosphate(2-)  (intracellular)
   Genes: rmlA [CBU_1834] or MetaCyc_GJ7S_1808_MONOMER

4. alpha-D-Glucose 1-phosphate 1,6-phosphomutase (MNXR53829_i), EC 5.4.2.2, 5.4.2.5
   beta-D-glucose 6-phosphate(2-) <-> alpha-D-glucose 1-phosphate(2-)  (intracellular)
   Genes: CBU_0294

5. dTDP-6-deoxy-L-talose:NADP+ 4-oxidoreductase (MNXR19172_i), EC 1.1.1.133, 1.1.1.134
   H(+) + dTDP-4-dehydro-6-deoxy-L-mannose(2-) + NADPH <-> NADP(+) + dTDP-6-deoxy-beta-L-mannose  (intracellular)

6. 1D-myo-inositol-3-phosphate lyase (isomerizing) (MNXR60386_i), EC 5.5.1.4
   beta-D-glucose 6-phosphate(2-) <-> 1D-myo-inositol 3-phosphate(2-)  (intracellular)

7. 1D-myo-Inositol 3-phosphate phosphohydrolase (MNXR3546_i), EC 3.1.3.25
   H2O + 1D-myo-inositol 3-phosphate(2-) <-> myo-inositol + phosphate  (intracellular)
   Genes: suhB [CBU_1133] or MetaCyc_GJ7S_601_MONOMER or MetaCyc_GJ7S_699_MONOMER or MetaCyc_GJ7S_1122_MONOMER